One subsystem of AGORA 1.03 Achromobacter xylosoxidans NBRC 15126 = ATCC 27061, a genome-scale metabolic model of Achromobacter xylosoxidans NBRC 15126 = ATCC 27061: 5 reactions and 7 genes.

- Muconolactone <-> 5-Oxo-4,5-dihydrofuran-2-acetate in the cytosol. 2-Oxo-2,5-dihydrofuran-5-acetate delta3-delat2-isomerase, encoded by g.208127.CDS.5693.
- 5-Oxo-4,5-dihydrofuran-2-acetate + H2O -> 3-Oxoadipate + H+ in the cytosol. 3-oxoadipate enol-lactone hydrolase (EC 3.1.1.24), encoded by g.208127.CDS.5073 or g.208127.CDS.59 or g.208127.CDS.45.
- 2-Hydroxymuconate <-> 4-Oxalocrotonate in the cytosol. 4-oxalocrotonate tautomerase, encoded by g.208127.CDS.356.
- CoA + 3-Oxoadipyl-CoA -> Acetyl-CoA + Succinyl-CoA in the cytosol. 3-oxoadipyl-CoA thiolase (EC 2.3.1.16, 2.3.1.174), no gene assigned.
- cis,cis-Muconate + H+ <-> mucolactone in the cytosol. muconate cycloisomerase (EC 5.5.1.1), encoded by g.208127.CDS.1169 or g.208127.CDS.3812.

Subsystem: Benzoate degradation